iGbb08 (igorshribeiro/dissertacao-ufma): Glycine and Serine Metabolism
Organism: an organism or community that the file does not name
4 reactions and 3 genes.
The model file names no subsystems; reactions are grouped by the subsystem or pathway that their identifiers have in BiGG, VMH, KEGG or MetaCyc, so a group may be only a fragment of its pathway.

1. Alanine glyoxylate aminotransferase  irreversible, EC 2.6.1.44
   L-Alanine + Glyoxylate ⇌ Glycine + Pyruvate  (cytosol)
   Genes: MBL1208754_1

2. Glycine hydroxymethyltransferase, reversible, EC 2.1.2.1
   L-Serine + 5,6,7,8-Tetrahydrofolate ⇌ Glycine + H2O + 5,10-Methylenetetrahydrofolate  (cytosol)
   Genes: MBL1210778_1

3. Phosphoglycerate dehydrogenase, EC 1.1.1.95
   3-Phospho-D-glycerate + NAD+ → 3-Phosphohydroxypyruvate + H+ + NADH  (cytosol)
   Genes: MBL1209626_1

4. Phosphoserine transaminase, EC 2.6.1.52
   3-Phosphohydroxypyruvate + L-Glutamate → 2-Oxoglutarate + O-Phospho-L-serine  (cytosol)

Genes: MBL1208754_1, MBL1210778_1, MBL1209626_1